A KEGG organism pathway
Organism: Burkholderia thailandensis MSMB59 (Prokaryotes > Bacteria > Betaproteobacteria > Burkholderia)
Derived from the reference map by orthology, which does not show that the pathway is active here.
Only part of this genome's gene assignments is listed here.

Reactions
- Daidzin => Daidzein. Daidzin + H2O <=> Daidzein + beta-D-Glucose (R13051, EC 3.2.1.21). Catalysed by beta-glucosidase: BTHA_4371.
- Genistin => Genistein. Genistin + H2O <=> Genistein + beta-D-Glucose (R13052, EC 3.2.1.21). Catalysed by beta-glucosidase: BTHA_4371.
- Isoquercitrin => Quercetin. Isoquercitrin + H2O <=> Quercetin + beta-D-Glucose (R13065, EC 3.2.1.21). Catalysed by beta-glucosidase: BTHA_4371.
- Naringenin 7-O-beta-D-glucoside => Naringenin. Naringenin 7-O-beta-D-glucoside + H2O <=> Naringenin + beta-D-Glucose (R13081, EC 3.2.1.21). Catalysed by beta-glucosidase: BTHA_4371.

Name of this pathway: Degradation of flavonoids - Burkholderia thailandensis MSMB59
KEGG pathway btv00946
Class: Metabolism > Biosynthesis of other secondary metabolites
